RNA degradation - Pseudoalteromonas translucida TAC125
KEGG pathway pha03018
Organism: Pseudoalteromonas translucida TAC125 (Prokaryotes > Bacteria > other Gammaproteobacteria > Pseudoalteromonas)
Derived from the reference map by orthology, which does not show that the pathway is active here.
Class: Genetic Information Processing > Folding, sorting and degradation

The correct processing, quality control and turnover of cellular RNA molecules are critical to many aspects in the expression of genetic information. In eukaryotes, two major pathways of mRNA decay exist and both pathways are initiated by poly(A) shortening of the mRNA. In the 5' to 3' pathway, this is followed by decapping which then permits the 5' to 3' exonucleolytic degradation of transcripts. In the 3' to 5' pathway, the exosome, a large multisubunit complex, plays a key role. The exosome exists in archaeal cells, too. In bacteria, endoribonuclease E, a key enzyme involved in RNA decay and processing, organizes a protein complex called degradosome. RNase E or R interacts with the phosphate-dependent exoribonuclease polynucleotide phosphorylase, DEAD-box helicases, and additional factors in the RNA-degrading complex.

## Genes
- nudH (PSHAa0745): (Di)nucleoside polyphosphate hydrolase (Ap5A pyrophosphatase) [K08311; EC 3.6.1.-]
- rne (PSHAa1816): RNase E: endoribonuclease for rRNA processing and mRNA degradation; member of the degradosome; involved in the production of deoxyribonucleotides via the formation of NDPs [K08300; EC 3.1.26.12]
- rhlB (PSHAa0114): ATP-dependent RNA helicase with nucleoside triP hydrolase domain, putative cold-shock protein [K03732; EC 5.6.2.7]
- eno (PSHAa0742): enolase [K01689; EC 4.2.1.11]
- pnp (PSHAa1001): polynucleotide phosphorylase, has polyadenylase activity; part of the degradosome [K00962; EC 2.7.7.8]
- rhlE (PSHAa1930): putative ATP-dependent RNA helicase with P-loop hydrolase domain [K11927; EC 5.6.2.7]
- PSHAa0641: putative ATP-dependent RNA helicase(rhlE-like); DEAD-box protein family [K11927; EC 5.6.2.7]
- rhlE (PSHAb0411): putative ATP-dependent RNA helicase with P-loop hydrolase domain; DEAD-box protein family [K11927; EC 5.6.2.7]
- rhlE (PSHAa2983): DEAD-box protein family; putative ATP-dependent RNA helicase with P-loop hydrolase domain [K11927; EC 5.6.2.7]
- rnr (PSHAa2480): RNase R, 3'-5' exoribonuclease [K12573; EC 3.1.13.1]
- PSHAa2981: cold-shock RNAse R [K12573; EC 3.1.13.1]
- deaD (PSHAa0990): ATP-dependent RNA helicase, cold shock protein A [K05592; EC 5.6.2.7]
- recQ (PSHAa2572): ATP-dependent DNA helicase [K03654; EC 5.6.2.4]
- PSHAb0119: putative helicase (recQ-like) [K03654; EC 5.6.2.4]
- rho (PSHAa0112): transcription termination factor Rho; polarity suppressor [K03628]
- dnaK (PSHAb0357): Chaperone protein dnaK (Heat shock protein 70) (Heat shock 70 kDa protein) (HSP70) [K04043]
- groL (PSHAa0259): 60 kDa chaperonin (Protein Cpn60) (groEL protein) [K04077; EC 5.6.1.7]
- hfq (PSHAa0271): Host factor-I; polyA binding protein [K03666]
- pcnB (PSHAa0604): poly(A) polymerase I [K00970; EC 2.7.7.19]
